Transport, extracellular in Bifidobacterium gallinarum LMG 11586
Subsystem of EMBL GEMs Bifidobacterium gallinarum LMG 11586, a genome-scale metabolic model of Bifidobacterium gallinarum LMG 11586. It holds 23 reactions and 13 genes.
The model file names no subsystems; reactions are grouped by the subsystem or pathway that their identifiers have in BiGG, VMH, KEGG or MetaCyc, so a group may be only a fragment of its pathway.

1. 4 aminobutyrate reversible transport in via proton symport (ABUTt2r)
   4-Aminobutanoate [extracellular space] + H+ [extracellular space] <-> 4-Aminobutanoate [cytosol] + H+ [cytosol]
   Genes: WP_081929618.1

2. Acetaldehyde reversible transport (ACALDt)
   Acetaldehyde [extracellular space] <-> Acetaldehyde [cytosol]
   Genes: none (spontaneous)

3. D arabinose reversible transport (ARAB_Dt)
   D Arabinose [extracellular space] <-> D Arabinose [cytosol]

4. L arganine reversible transport via proton symport (ARGt2r)
   L-Arginine [extracellular space] + H+ [extracellular space] -> L-Arginine [cytosol] + H+ [cytosol]
   Genes: WP_033505496.1

5. Benzoate transport (diffusion) (BZt)
   Benzoate [extracellular space] <-> Benzoate [cytosol]
   Genes: none (spontaneous)

6. CO2 transporter via diffusion (CO2t)
   CO2 [extracellular space] <-> CO2 [cytosol]
   Genes: none (spontaneous)

7. Formate transport via diffusion (FORt)
   Formate [extracellular space] <-> Formate [cytosol]
   Genes: WP_033506317.1

8. D glucosamine 6 phosphate reversible uniport (GAM6Pt)
   D-Glucosamine 6-phosphate [extracellular space] <-> D-Glucosamine 6-phosphate [cytosol]

9. Glycerol transport via channel (GLYCt)
   Glycerol [cytosol] <-> Glycerol [extracellular space]
   Genes: WP_033507811.1

10. Glycine reversible transport via proton symport (GLYt2r)
   Glycine [extracellular space] + H+ [extracellular space] <-> Glycine [cytosol] + H+ [cytosol]
   Genes: WP_033507302.1

11. Guanine reversible transport via proton symport (GUAt2r)
   Guanine [extracellular space] + H+ [extracellular space] -> Guanine [cytosol] + H+ [cytosol]
   Genes: WP_033505306.1

12. H2O transport via diffusion (H2Ot)
   H2O [extracellular space] <-> H2O [cytosol]
   Genes: WP_033505677.1 (can also be spontaneous)

13. H2St
   Hydrogen sulfide [extracellular space] <-> Hydrogen sulfide [cytosol]
   Genes: none (spontaneous)

14. HCO3 NAt (HCO3_NAt)
   Sodium [extracellular space] + Bicarbonate [extracellular space] <-> Bicarbonate [cytosol] + Sodium [cytosol]

15. Hypoxanthine reversible transport via proton symport (HXANt2r)
   H+ [extracellular space] + Hypoxanthine [extracellular space] -> H+ [cytosol] + Hypoxanthine [cytosol]
   Genes: WP_033505306.1

16. Potassium reversible transport  via proton symport (Kt2r)
   H+ [extracellular space] + Potassium [extracellular space] -> H+ [cytosol] + Potassium [cytosol]
   Genes: WP_033505807.1 or WP_081929554.1 or (WP_033505807.1 and WP_081929303.1)

17. Sodium proton antiporter  HNA is 11 (NAt3_1)
   Sodium [cytosol] + H+ [extracellular space] -> H+ [cytosol] + Sodium [extracellular space]
   Genes: WP_033507638.1

18. Ammonia reversible transport (NH4t)
   Ammonium [extracellular space] <-> Ammonium [cytosol]
   Genes: WP_033507346.1 (can also be spontaneous)

19. O2 transport  diffusion (O2t)
   O2 [extracellular space] <-> O2 [cytosol]
   Genes: none (spontaneous)

20. L proline reversible transport via proton symport (PROt2r)
   H+ [extracellular space] + L-Proline [extracellular space] <-> H+ [cytosol] + L-Proline [cytosol]
   Genes: WP_033507296.1

21. L sorbose reversible transport (SRB_Lt)
   L Sorbose [extracellular space] <-> L Sorbose [cytosol]

22. Succinate transport via proton symport (SUCCt2r)
   H+ [extracellular space] + Succinate [extracellular space] <-> H+ [cytosol] + Succinate [cytosol]

23. Uracil transport via facilated diffusion (URAt)
   Uracil [extracellular space] <-> Uracil [cytosol]

Genes: WP_081929618.1, WP_033505496.1, WP_033506317.1, WP_033507811.1, WP_033507302.1, WP_033505306.1, WP_033505677.1, WP_033505807.1, WP_081929554.1, WP_081929303.1, WP_033507638.1, WP_033507346.1, WP_033507296.1